One subsystem of 997879.7 (emmamglass/PATHGENN), a genome-scale metabolic model of Bacteroides fragilis CL03T12C07: 18 reactions and 23 genes.
The model file names no subsystems; reactions are grouped by the subsystem or pathway that their identifiers have in BiGG, VMH, KEGG or MetaCyc, so a group may be only a fragment of its pathway.
Identifiers like bfs:BF9343_0800 are KEGG genes, often of other species, which seem to stand in for this genome's matching genes.

1. Shikimate 5-Dehydrogenase, EC 1.1.1.25, 1.1.1.282
   Shikimate + NADP <=> 3-Dehydroshikimate + NADPH + H+  (cytosol)
   Genes: bfs:BF9343_0800 or ptp:RCA23_c30470

2. 3-DEHYDROQUINATE-DEHYDRATASE-RXN, EC 4.2.1.10
   5-Dehydroquinate <=> H2O + 3-Dehydroshikimate  (cytosol)
   Genes: bfr:BF4483

3. L-Arogenate hydro-lyase (decarboxylating), EC 4.2.1.51, 4.2.1.91
   Pretyrosine + H+ => H2O + CO2 + L-Phenylalanine  (cytosol)
   Genes: rdp:RD2015_2469 or bfr:BF3942

4. Dahpsyn-Rxn.N, EC 2.5.1.54, 4.1.2.15
   H2O + Phosphoenolpyruvate + D-Erythrose4-phosphate => Phosphate + DAHP  (cytosol)
   Genes: ebm:SG0102_08910

5. 3-Dehydroquinate-Synthase-Rxn.D, EC 4.2.3.4
   DAHP => 5-Dehydroquinate + Phosphate  (cytosol)
   Genes: bfr:BF0743

6. ATP:shikimate 3-phosphotransferase, EC 2.7.1.71
   ATP + Shikimate <=> ADP + H+ + 3-phosphoshikimate  (cytosol)
   Genes: bfr:BF0235

7. 3-Phosphoshikimate 1-Carboxyvinyltransferase, EC 2.5.1.19
   3-phosphoshikimate + Phosphoenolpyruvate => Phosphate + 5-O--1-Carboxyvinyl-3-phosphoshikimate  (cytosol)
   Genes: elt:FGE20_03965 or bfb:VU15_03030

8. Chorismate Synthase, EC 4.2.3.5
   5-O--1-Carboxyvinyl-3-phosphoshikimate => Phosphate + Chorismate  (cytosol)
   Genes: bfs:BF9343_3486

9. ANS, EC 4.1.3.27
   L-Glutamine + Chorismate => Pyruvate + L-Glutamate + H+ + Anthranilate  (cytosol)
   Genes: bfr:BF2651 or bfb:VU15_11920

10. ANPRT, EC 2.4.2.18
   Anthranilate + PRPP => N-5-phosphoribosyl-anthranilate + PPi + H+  (cytosol)
   Genes: daa:AKL17_1428 or bfr:BF2653

11. Pra Isomerase, EC 5.3.1.24
   N-5-phosphoribosyl-anthranilate <=> 1-(2-carboxyphenylamino)-1-deoxyribulose 5-phosphate  (cytosol)
   Genes: bfr:BF2655

12. 1-(2-Carboxyphenylamino)-1-deoxy-D-ribulose-5-phosphate, EC 4.1.1.48
   H+ + 1-(2-carboxyphenylamino)-1-deoxyribulose 5-phosphate => H2O + CO2 + Indoleglycerol phosphate  (cytosol)
   Genes: chrs:EAG08_02975 or bfs:BF9343_2593

13. (1S,2R)-1-C-(Indol-3-Yl)Glycerol 3-Phosphate D-Glyceraldehyde-3-Phosphate-Lyase, EC 4.1.2.8, 4.2.1.20
   Indoleglycerol phosphate <=> indol + Glyceraldehyde3-phosphate  (cytosol)
   Genes: bfr:BF2650 or bfr:BF1242 or bfr:BF2656

14. L-Serine hydro-lyase (adding indoleglycerol-phosphate), EC 4.2.1.122, 4.2.1.20
   L-Serine + indol => L-Tryptophan + H2O  (cytosol)
   Genes: bfr:BF2650 or bfr:BF1242 or bfr:BF2656

15. Chorismate Pyruvate-Lyase (Amino-Accepting; Anthranilate-Forming), EC 4.1.3.27
   NH3 + Chorismate => H2O + Pyruvate + H+ + Anthranilate  (cytosol)
   Genes: bfr:BF2651 or bfb:VU15_11920

16. Chorismate Mutase, EC 5.4.99.5
   Chorismate => Prephenate  (cytosol)
   Genes: bfr:BF3944

17. Prephenate Dehydrogenase, EC 1.3.1.12
   Prephenate + NAD => p-hydroxyphenylpyruvate + NADH + CO2  (cytosol)
   Genes: pfus:ADJ77_03710

18. Prephenate Dehydratase, EC 4.2.1.51, 4.2.1.91
   H+ + Prephenate => H2O + CO2 + Phenylpyruvate  (cytosol)
   Genes: rdp:RD2015_2469 or bfr:BF3942

Genes: bfr:BF2650, bfr:BF1242, bfr:BF2656, pfus:ADJ77_03710, daa:AKL17_1428, bfr:BF2653, bfr:BF2655, bfs:BF9343_0800, ptp:RCA23_c30470, bfr:BF2651, bfb:VU15_11920, bfs:BF9343_3486, chrs:EAG08_02975, bfs:BF9343_2593, bfr:BF0743, elt:FGE20_03965, bfb:VU15_03030, rdp:RD2015_2469, bfr:BF3942, ebm:SG0102_08910, bfr:BF3944, bfr:BF0235, bfr:BF4483

Subsystem: Phenylalanine, tyrosine and tryptophan biosynthesis